# Oxidative phosphorylation - Dehalobacter sp. TBBPA1
KEGG pathway deht00190
Organism: Dehalobacter sp. TBBPA1 (Prokaryotes > Bacteria > Clostridia > Dehalobacter)
Derived from the reference map by orthology, which does not show that the pathway is active here.
Only part of this genome's gene assignments is listed here.
Class: Metabolism > Energy metabolism

Genes
* atpA (AB3489_14200): F-type H+/Na+-transporting ATPase subunit alpha [K02111; EC 7.1.2.2, 7.2.2.1]
